Cardiolipin Biosynthesis CL(18:2(9Z,12Z)/22:5(4Z,7Z,10Z,13Z,16Z)/18:2(9Z,12Z)/22:6(4Z,7Z,10Z,13Z,16Z,19Z)) (SMP0079678, PW080694)

Organism: Bos taurus
Category: Metabolic

Description:
Cardiolipin (CL) is an important component of the inner mitochondrial membrane where it constitutes about 20% of the total lipid composition. It is essential for the optimal function of numerous enzymes that are involved in mitochondrial energy metabolism. (Wikipedia) Cardiolipin biosynthesis occurs mainly in the mitochondria, but there also exists an alternative synthesis route for CDP-diacylglycerol that takes place in the endoplasmic reticulum. This second route may supplement this pathway. All membrane-localized enzymes are coloured dark green in the image. First, dihydroxyacetone phosphate (or glycerone phosphate) from glycolysis is used by the cytosolic enzyme glycerol-3-phosphate dehydrogenase [NAD(+)] to synthesize sn-glycerol 3-phosphate. Second, the mitochondrial outer membrane enzyme glycerol-3-phosphate acyltransferase esterifies an acyl-group to the sn-1 position of sn-glycerol 3-phosphate to form 1-acyl-sn-glycerol 3-phosphate (lysophosphatidic acid or LPA). Third, the enzyme 1-acyl-sn-glycerol-3-phosphate acyltransferase converts LPA into phosphatidic acid (PA or 1,2-diacyl-sn-glycerol 3-phosphate) by esterifying an acyl-group to the sn-2 position of the glycerol backbone. PA is then transferred to the inner mitochondrial membrane to continue cardiolipin synthesis. Fourth, magnesium-dependent phosphatidate cytidylyltransferase catalyzes the conversion of PA into CDP-diacylglycerol. Fifth, CDP-diacylglycerol--glycerol-3-phosphate 3-phosphatidyltransferase synthesizes phosphatidylglycerophosphate (PGP). Sixth, phosphatidylglycerophosphatase and protein-tyrosine phosphatase dephosphorylates PGP to form phosphatidylglycerol (PG). Last, cardiolipin synthase catalyzes the synthesis of cardiolipin by transferring a phosphatidyl group from a second CDP-diacylglycerol to PG. It requires a divalent metal cation cofactor.

Reactions and transport:
1. NADH + Dihydroxyacetone phosphate + Hydrogen Ion => NAD + Glycerol 3-phosphate; catalysed by Glycerol-3-phosphate dehydrogenase [NAD(+)], cytoplasmic (GPD1)
2. Linoleoyl-CoA + Glycerol 3-phosphate => Coenzyme A + LPA(18:2(9Z,12Z)/0:0); catalysed by Dihydroxyacetone phosphate acyltransferase (GNPAT)
3. Osbondoyl-CoA + LPA(18:2(9Z,12Z)/0:0) => Coenzyme A + PA(18:2(9Z,12Z)/22:5(4Z,7Z,10Z,13Z,16Z)); catalysed by 1-acyl-sn-glycerol-3-phosphate acyltransferase delta (AGPAT4)
4. Transport: PA(18:2(9Z,12Z)/22:5(4Z,7Z,10Z,13Z,16Z)) [Mitochondrial Outer Membrane] => PA(18:2(9Z,12Z)/22:5(4Z,7Z,10Z,13Z,16Z)) [Mitochondrial Inner Membrane]
5. PA(18:2(9Z,12Z)/22:5(4Z,7Z,10Z,13Z,16Z)) + Cytidine triphosphate => CDP-DG(18:2(9Z,12Z)/22:5(4Z,7Z,10Z,13Z,16Z)) + Pyrophosphate; catalysed by Phosphatidate cytidylyltransferase 2 (CDS2); EC 2.7.7.41
6. CDP-DG(18:2(9Z,12Z)/22:5(4Z,7Z,10Z,13Z,16Z)) + Glycerol 3-phosphate => Cytidine monophosphate + PGP(18:2(9Z,12Z)/22:5(4Z,7Z,10Z,13Z,16Z)); catalysed by CDP-diacylglycerol--glycerol-3-phosphate 3-phosphatidyltransferase, mitochondrial (PGS1); EC 2.7.8.5
7. Water + PGP(18:2(9Z,12Z)/22:5(4Z,7Z,10Z,13Z,16Z)) => PG(18:2(9Z,12Z)/22:5(4Z,7Z,10Z,13Z,16Z)) + Phosphate; catalysed by Protein tyrosine phosphatase, mitochondrial 1 (PTPMT1)
8. PG(18:2(9Z,12Z)/22:5(4Z,7Z,10Z,13Z,16Z)) + CDP-DG(18:2(9Z,12Z)/22:6(4Z,7Z,10Z,13Z,16Z,19Z)) => Cytidine monophosphate + CL(18:2(9Z,12Z)/22:5(4Z,7Z,10Z,13Z,16Z)/18:2(9Z,12Z)/22:6(4Z,7Z,10Z,13Z,16Z,19Z)); catalysed by CRLS1 protein (CRLS1)

Linked pathways:
Glycolysis via Dihydroxyacetone phosphate

Proteins:
Glycerol-3-phosphate dehydrogenase [NAD(+)], cytoplasmic (GPD1, Q5EA88); Phosphatidate cytidylyltransferase 2 (CDS2, A0JNC1); Dihydroxyacetone phosphate acyltransferase (GNPAT, A4IF87); CDP-diacylglycerol--glycerol-3-phosphate 3-phosphatidyltransferase, mitochondrial (PGS1, Q2KJ28); CRLS1 protein (CRLS1, A5PJS7); Protein tyrosine phosphatase, mitochondrial 1 (PTPMT1, Q2NKZ7); 1-acyl-sn-glycerol-3-phosphate acyltransferase delta (AGPAT4, Q5E9R2)

Metabolites:
CDP-DG(18:2(9Z,12Z)/22:5(4Z,7Z,10Z,13Z,16Z)); CDP-DG(18:2(9Z,12Z)/22:6(4Z,7Z,10Z,13Z,16Z,19Z)); CL(18:2(9Z,12Z)/22:5(4Z,7Z,10Z,13Z,16Z)/18:2(9Z,12Z)/22:6(4Z,7Z,10Z,13Z,16Z,19Z)); Coenzyme A; Cytidine monophosphate; Cytidine triphosphate; Dihydroxyacetone phosphate; Glycerol 3-phosphate; Hydrogen Ion; LPA(18:2(9Z,12Z)/0:0); Linoleoyl-CoA; NAD; NADH; Osbondoyl-CoA; PA(18:2(9Z,12Z)/22:5(4Z,7Z,10Z,13Z,16Z)); PG(18:2(9Z,12Z)/22:5(4Z,7Z,10Z,13Z,16Z)); PGP(18:2(9Z,12Z)/22:5(4Z,7Z,10Z,13Z,16Z)); Phosphate; Pyrophosphate; Water